One subsystem of AGORA2 Klebsiella pneumoniae subsp pneumoniae ST258 K26BO, a genome-scale metabolic model of Klebsiella pneumoniae subsp pneumoniae ST258 K26BO, version 2.01: 13 reactions and 18 genes.
Reactions are grouped by the subsystem they have in other AGORA2 strains.

reaction | equation | compartment | EC | gene rule | PMID
ATP:Pantothenate 4-Phosphotransferase | ATP + pantetheine ⇌ ADP + proton + Pantetheine 4-phosphate | cytoplasm | 2.7.1.33 | BN426_RS14120 | -
Phosphopantetheine Adenylyltransferase (Ec 2.7.7.3) | ATP + proton + Pantetheine 4-phosphate → Dephospho-CoA + Diphosphate | cytoplasm | - | WP_002922501.1 or BN426_RS15575 | -
Dephospho Coenzyme A Kinase | ATP + Dephospho-CoA → ADP + Coenzyme A + proton | cytoplasm | 2.7.1.24 | BN426_RS16825 or WP_002888649.1 | -
2 dehydropantoate formaldehyde lyase 3 methyl 2 oxobutanoate forming | 2-Dehydropantoate ⇌ 3-methyl-2-oxobutanoate + formaldehyde | cytoplasm | - | BN426_RS13960 | -
3-methyl-2-oxobutanoate hydroxymethyltransferase | 3-methyl-2-oxobutanoate + Water + 5,10-Methylenetetrahydrofolate → 2-Dehydropantoate + 5,6,7,8-Tetrahydrofolate | cytoplasm | 2.1.2.11 | WP_002888841.1 or BN426_RS16625 or BN426_RS13960 | -
2 dehydropantoate 2 reductase | 2-Dehydropantoate + proton + Nicotinamide adenine dinucleotide phosphate - reduced ⇌ Nicotinamide adenine dinucleotide phosphate + (R)-Pantoate | cytoplasm | 1.1.1.169 | BN426_RS12400 or WP_002883178.1 or BN426_RS22765 or WP_002891462.1 or WP_002891462.1 or BN426_RS22765 | -
pantothenate synthase | beta-alanine + ATP + (R)-Pantoate → AMP + proton + (R)-Pantothenate + Diphosphate | cytoplasm | 6.3.2.1 | BN426_RS16630 or WP_002888835.1 | -
Pantothenate Kinase | ATP + (R)-Pantothenate → D-4-Phosphopantothenate + ADP + proton | cytoplasm | 2.7.1.33 | BN426_RS14120 or BN426_RS14120 | -
Phosphopantothenate-Cysteine Ligase | D-4-Phosphopantothenate + ATP + L-cysteine → N-((R)-4-Phosphopantothenoyl)-L-cysteine + AMP + proton + Diphosphate | cytoplasm | 6.3.2.-, 6.3.2.5 | BN426_RS15550 | -
Phosphopantothenoylcysteine Decarboxylase | N-((R)-4-Phosphopantothenoyl)-L-cysteine + proton → Carbon dioxide + Pantetheine 4-phosphate | cytoplasm | 4.1.1.36 | (BN426_RS15550 or WP_002922591.1) and BN426_RS15550 | -
(R)-4-Phosphopantothenate:L-Cysteine Ligase Ec:6.3.2.5 | D-4-Phosphopantothenate + CTP + L-cysteine → N-((R)-4-Phosphopantothenoyl)-L-cysteine + CMP + proton + Diphosphate | cytoplasm | 6.3.2.5 | BN426_RS15550 | -
acyl-carrier protein synthase | apoprotein + Coenzyme A → acyl carrier protein + proton + adenosine 3,5-bismonophosphate(4-) | cytoplasm | 2.7.8.7 | BN426_RS10725 | -
[acyl-carrier-protein] phosphodiesterase | acyl carrier protein + Water → apoprotein + proton + Pantetheine 4-phosphate | cytoplasm | 3.1.4.14 | BN426_RS22885 | -

Subsystem: CoA synthesis